Butanoate metabolism - Helicobacter pylori Lithuania75
KEGG pathway hph00650
Organism: Helicobacter pylori Lithuania75 (Prokaryotes > Bacteria > Campylobacterota > Helicobacter)
The steps and any description are KEGG's general ones. This genome's genes are matched to them by orthology.
Class: Metabolism > Carbohydrate metabolism

[Reactions]
  Acetyl-CoA <=> Acetoacetyl-CoA. 2 Acetyl-CoA <=> CoA + Acetoacetyl-CoA (R00238, EC 2.3.1.9). Catalysed by acetyl-CoA C-acetyltransferase: HPLT_03445.
  Acetoacetate <=> Acetoacetyl-CoA. Succinyl-CoA + Acetoacetate <=> Succinate + Acetoacetyl-CoA (R00410, EC 2.8.3.5). Catalysed by 3-oxoacid CoA-transferase subunit A: HPLT_03450; 3-oxoacid CoA-transferase subunit B: HPLT_03455.
  Succinate <=> Fumarate. Quinone + Succinate <=> Hydroquinone + Fumarate (R02164, EC 1.3.5.1). Catalysed by succinate dehydrogenase flavoprotein subunit: HPLT_01005; succinate dehydrogenase iron-sulfur subunit: frdB (HPLT_01000); succinate dehydrogenase subunit C: HPLT_01010.
  Pyruvate => Acetyl-CoA. 2 Reduced ferredoxin + Acetyl-CoA + CO2 + 2 H+ <=> 2 Oxidized ferredoxin + Pyruvate + CoA (R01196, EC 1.2.7.1, 1.2.7.11). Catalysed by pyruvate ferredoxin oxidoreductase alpha subunit: porA (HPLT_05505); pyruvate ferredoxin oxidoreductase beta subunit: HPLT_05510; pyruvate ferredoxin oxidoreductase delta subunit: porD (HPLT_05500); pyruvate ferredoxin oxidoreductase gamma subunit: HPLT_05495; 2-oxoglutarate/2-oxoacid ferredoxin oxidoreductase subunit alpha: oorA (HPLT_02935); 2-oxoglutarate/2-oxoacid ferredoxin oxidoreductase subunit beta: oorB (HPLT_02940).
